One subsystem of P3_A10 (Mvgnu/glyclact), a genome-scale metabolic model of an organism or community that the file does not name: 9 reactions and 7 genes.
The model file names no subsystems; reactions are grouped by the subsystem or pathway that their identifiers have in BiGG, VMH, KEGG or MetaCyc, so a group may be only a fragment of its pathway.

reaction | equation | compartment | EC | gene rule | PMID
3-hydroxyacyl-CoA dehydratase (3-hydroxyisobutyryl-CoA) (mitochondria) | 2-Methylprop-2-enoyl-CoA + H2O → (S)-3-Hydroxyisobutyryl-CoA | cytosol | 4.2.1.17 | HBJIPAMK_02087 | -
2 Methylprop 2 enoyl CoA  2 Methylbut 2 enoyl CoA | Trans-2-Methylbut-2-enoyl-CoA + H2O → (S)-3-Hydroxy-2-methylbutyryl-CoA | cytosol | 4.2.1.17 | HBJIPAMK_02087 | -
3 hydroxyacyl CoA dehydrogenase  2 Methylacetoacetyl CoA | (S)-3-Hydroxy-2-methylbutyryl-CoA + NAD+ ⇌ 2-Methyl-3-acetoacetyl-CoA + H+ + NADH | cytosol | 1.1.1.178, 1.1.1.35 | HBJIPAMK_04159 | -
2-Methylacetyl-CoA thiolase | 2-Methyl-3-acetoacetyl-CoA + CoA → Acetyl-CoA + Propanoyl-CoA | cytosol | 2.3.1.16, 2.3.1.9 | - | -
MCTC_1 | 3-Methylbut-2-enoyl-CoA + ATP + Bicarbonate → 3-Methylglutaconyl-CoA + ADP + Phosphate + H+ | cytosol | - | HBJIPAMK_05289 | -
Methylglutaconyl-CoA hydratase | 3-Methylglutaconyl-CoA + H2O ⇌ Hydroxymethylglutaryl CoA | cytosol | 4.2.1.18 | - | -
2-oxoisovalerate dehydrogenase (acylating; 4-methyl-2-oxopentaoate) | 4-Methyl-2-oxopentanoate + CoA + NAD+ ⇌ CO2 + Isovaleryl-CoA + NADH | cytosol | 1.2.1.25 | HBJIPAMK_02118 or (HBJIPAMK_02115 and HBJIPAMK_02116 and HBJIPAMK_02117 and HBJIPAMK_02118) | -
2-oxoisovalerate dehydrogenase (acylating; 3-methyl-2-oxobutanoate) | 3-Methyl-2-oxobutanoate + CoA + NAD+ → CO2 + Isobutyryl-CoA + NADH | cytosol | 1.2.1.25 | HBJIPAMK_02118 or (HBJIPAMK_02115 and HBJIPAMK_02116 and HBJIPAMK_02117 and HBJIPAMK_02118) | -
2-oxoisovalerate dehydrogenase (acylating; 3-methyl-2-oxopentanoate) | (S)-3-Methyl-2-oxopentanoate + CoA + NAD+ → 2-Methylbutanoyl-CoA + CO2 + NADH | cytosol | 1.2.1.25 | HBJIPAMK_02118 or (HBJIPAMK_02115 and HBJIPAMK_02116 and HBJIPAMK_02117 and HBJIPAMK_02118) | -

Subsystem: Valine, leucine and isoleucine degradation